Lactobacillus rhamnosus MTCC 5462 (Tjmoutinho/Lactobacillus): Reactions with no subsystem (part 2 of 2)
Organism: Lacticaseibacillus rhamnosus MTCC 5462
281 reactions and 321 genes.

- ATP + 1,2-Diisopentadecanoyl-sn-glycerol <=> ADP + 1,2-diisopentadecanoyl-sn-glycerol 3-phosphate in the cytosol. isopentadecanoyl-Diacylglycerol kinase (EC 2.7.1.107), encoded by 947828_._9_._peg_._115 or 947828_._9_._peg_._116.
- CTP + 1,2-diisopentadecanoyl-sn-glycerol 3-phosphate <=> PPi + H+ + CDP-1,2-diisopentadecanoylglycerol in the cytosol. isopentadecanoyl-phosphatidate cytidylyltransferase (EC 2.7.7.41), encoded by 947828_._9_._peg_._202.
- H2O + H+ + Biuret <=> CO2 + NH3 + Urea in the cytosol. Biuret amidohydrolase (EC 3.5.1.84), encoded by 947828_._9_._peg_._3583.
- D-Ribose <=> D-Ribulose in the cytosol. D-ribose aldose-ketose-isomerase (EC 5.3.1.20), encoded by 947828_._9_._peg_._2702.
- ATP + 1,2-Diacyl-sn-glycerol dioctadec-11-enoyl <=> ADP + 1,2-dioctadec-11-enoyl-sn-glycerol 3-phosphate in the cytosol. diacylglycerol kinase (n-C18:1) (EC 2.7.1.107), encoded by 947828_._9_._peg_._115 or 947828_._9_._peg_._116.
- CTP + 1,2-dioctadec-11-enoyl-sn-glycerol 3-phosphate <=> PPi + H+ + CDP-1,2-dioctadec-11-enoylglycerol in the cytosol. CDP-diacylglycerol synthetase (n-C18:1) (EC 2.7.7.41), encoded by 947828_._9_._peg_._202.
- ATP + 1,2-Diacyl-sn-glycerol dihexadecanoyl <=> ADP + 1,2-dihexadecanoyl-sn-glycerol 3-phosphate in the cytosol. diacylglycerol kinase (n-C16:0) (EC 2.7.1.107), encoded by 947828_._9_._peg_._115 or 947828_._9_._peg_._116.
- CTP + 1,2-dihexadecanoyl-sn-glycerol 3-phosphate <=> PPi + H+ + CDP-1,2-dihexadecanoylglycerol in the cytosol. CDP-diacylglycerol synthetase (n-C16:0) (EC 2.7.7.41), encoded by 947828_._9_._peg_._202.
- 24 ATP + 24 D-Alanine + Isopentadecanoyllipoteichoic acid (n=24), linked, unsubstituted => 24 PPi + 24 AMP + 48 H+ + Isopentadecanoyllipoteichoic acid (n=24), linked, D-alanine substituted in the cytosol. isopentadecanoyl-lipoteichoic acid synthesis (n=24), unlinked, D-alanine substituted, encoded by 947828_._9_._peg_._2836.
- NADH + H+ + 14-methyl-trans-pentadec-2-enoyl-ACP => NAD + 14-methyl-pentadecanoyl-ACP in the cytosol. 14-methyl-trans-pentadec-2-enoyl-ACP:NAD+ oxidoreductase (A-specific) (EC 1.3.1.0), encoded by 947828_._9_._peg_._2386 or 947828_._9_._peg_._2402 or 947828_._9_._peg_._2406.
- ATP + NH3 + Undecaprenyl-diphospho-N-acetylmuramoyl-(N-acetylglucosamine)-L-alanyl-D-glutamyl-L-lysyl-D-alanyl-D-alanine => ADP + Phosphate + H+ + Undecaprenyl-diphospho-N-acetylmuramoyl-(N-acetylglucosamine)-L-alanyl-D-glutaminyl-L-lysyl-D-alanyl-D-alanine in the cytosol. Undecaprenyl-diphospho-N-acetylmuramoyl-(N-acetylglucosamine)- (EC 6.3.1.2), encoded by 947828_._9_._peg_._324.
- NADH + H+ + 10-methyl-trans-undec-2-enoyl-ACP => NAD + 10-methyl-undecanoyl-ACP in the cytosol. 10-methyl-trans-undec-2-enoyl-ACP:NAD+ oxidoreductase (A-specific) (EC 1.3.1.0), encoded by 947828_._9_._peg_._2386 or 947828_._9_._peg_._2402 or 947828_._9_._peg_._2406.
- Malonyl-acyl-carrierprotein- + 10-methyl-undecanoyl-ACP => CO2 + ACP + 12-methyl-3-oxo-tridecanoyl-ACP in the cytosol. 10-methyl-undecanoyl-ACP:malonyl-[acyl-carrier-protein] C-acyltransferase (decarboxylating) (EC 2.3.1.0), encoded by (947828_._9_._peg_._895 or 947828_._9_._peg_._896) and 947828_._9_._peg_._890.
- NADH + H+ + 6-methyl-trans-hept-2-enoyl-ACP => NAD + 6-methyl-heptanoyl-ACP in the cytosol. 6-methyl-trans-hept-2-enoyl-ACP:NAD+ oxidoreductase (A-specific) (EC 1.3.1.0), encoded by 947828_._9_._peg_._2386 or 947828_._9_._peg_._2402 or 947828_._9_._peg_._2406.
- Malonyl-acyl-carrierprotein- + 6-methyl-heptanoyl-ACP => CO2 + ACP + 8-methyl-3-oxo-nonanoyl-ACP in the cytosol. 6-methyl-heptanoyl-ACP:malonyl-[acyl-carrier-protein] C-acyltransferase (decarboxylating) (EC 2.3.1.0), encoded by (947828_._9_._peg_._895 or 947828_._9_._peg_._896) and 947828_._9_._peg_._890.
- H+ + dATP + GMP <=> GDP + dADP in the cytosol. guanylate kinase (GMP:dATP), encoded by 947828_._9_._peg_._289 or 947828_._9_._peg_._290.
- NAD + 5beta-Cholestane-3alpha,7alpha,26-triol <=> NADH + H+ + 3alpha,7alpha-Dihydroxy-5beta-cholestan-26-al in the cytosol. rxn03282 (EC 1.1.1.1), encoded by 947828_._9_._peg_._1733 or 947828_._9_._peg_._1734 or 947828_._9_._peg_._1735 or 947828_._9_._peg_._1736 or 947828_._9_._peg_._2797 or 947828_._9_._peg_._2798 or 947828_._9_._peg_._2799 or 947828_._9_._peg_._2800.
- H2O + Brachiose => 2 D-Glucose in the cytosol. Isomaltose 6-alpha-D-glucanohydrolase (EC 3.2.1.10), encoded by 947828_._9_._peg_._1740 or 947828_._9_._peg_._1741 or 947828_._9_._peg_._1810.
- H2O + Maltopentaose <=> D-Glucose + Maltotetraose in the cytosol. Maltodextrin glucosidase (maltopentaose), encoded by 947828_._9_._peg_._1740 or 947828_._9_._peg_._1741 or 947828_._9_._peg_._1810.
- 2 H+ + 2 Glucose-1-phosphate <=> D-Glucose + D-glucose-1,6-biphosphate in the cytosol. D-Glucose-1-phosphate:D-glucose-1-phosphate 6-phosphotransferase (EC 2.7.1.41), encoded by 947828_._9_._peg_._1765 or 947828_._9_._peg_._2293 or 947828_._9_._peg_._2513 or 947828_._9_._peg_._2514.
- H2O + Maltohexaose <=> D-Glucose + Maltopentaose in the cytosol. Maltodextrin glucosidase (maltohexaose), encoded by 947828_._9_._peg_._1740 or 947828_._9_._peg_._1741 or 947828_._9_._peg_._1810.
- H2O + Maltotetraose <=> D-Glucose + Amylotriose in the cytosol. Maltodextrin glucosidase (maltotetraose), encoded by 947828_._9_._peg_._1740 or 947828_._9_._peg_._1741 or 947828_._9_._peg_._1810.
- D-Glucose <=> D-Fructose in the cytosol. D-glucose aldose-ketose-isomerase (EC 5.3.1.5), encoded by 947828_._9_._peg_._3291.
- H2O + Maltoheptaose <=> D-Glucose + Maltohexaose in the cytosol. Maltodextrin glucosidase (maltoheptaose), encoded by 947828_._9_._peg_._1740 or 947828_._9_._peg_._1741 or 947828_._9_._peg_._1810.
- H2O + alpha-Methyl-D-glucoside <=> D-Glucose + Methanol in the cytosol. beta-glucosidase (methyl-alpha-D-glucoside) (EC 3.2.1.21), encoded by 947828_._9_._peg_._2338 or 947828_._9_._peg_._2691.
- H2O + beta-Methylglucoside <=> D-Glucose + Methanol in the cytosol. beta-glucosidase (EC 3.2.1.21), encoded by 947828_._9_._peg_._2338 or 947828_._9_._peg_._2691.
- => RNA transcription in the cytosol. RNA transcription, encoded by (947828_._9_._peg_._1453 or 947828_._9_._peg_._1454) and (947828_._9_._peg_._1489 or 947828_._9_._peg_._1490 or 947828_._9_._peg_._1492) and (947828_._9_._peg_._1493 or 947828_._9_._peg_._1494) and (947828_._9_._peg_._1921 or 947828_._9_._peg_._1922 or 947828_._9_._peg_._1923 or 947828_._9_._peg_._1924) and (947828_._9_._peg_._243 or 947828_._9_._peg_._244) and 947828_._9_._peg_._190 and 947828_._9_._peg_._1925 and 947828_._9_._peg_._2080.
- H2O + N-Methylhexanamide <=> Methanamine + Hexanoate in the cytosol. N-Methylhexanamide amidohydrolase (EC 3.5.1.39), encoded by 947828_._9_._peg_._2977 or 947828_._9_._peg_._2978.
- alpha-D-Hexose 1-phosphate <=> alpha-D-Hexose 6-phosphate in the cytosol. alpha-D-Hexose 1-phosphate 1,6-phosphomutase (EC 5.4.2.2), encoded by 947828_._9_._peg_._3080.
- 24 ATP + 24 D-Alanine + Isotetradecanoyllipoteichoic acid (n=24), linked, unsubstituted => 24 PPi + 24 AMP + 48 H+ + Isotetradecanoyllipoteichoic acid (n=24), linked, D-alanine substituted in the cytosol. isotetradecanoyl-lipoteichoic acid synthesis (n=24), unlinked, D-alanine substituted, encoded by 947828_._9_._peg_._2836.
- H2O + Ala-Leu => L-Alanine + L-Leucine in the cytosol. aminopeptidase (EC 3.4.13.18), encoded by 947828_._9_._peg_._3243 or (947828_._9_._peg_._308 or 947828_._9_._peg_._309 or 947828_._9_._peg_._310 or 947828_._9_._peg_._884).
- NAD + Secondary alcohol <=> NADH + H+ + Ketone in the cytosol. Secondary_alcohol:NAD+ oxidoreductase (EC 1.1.1.1), encoded by 947828_._9_._peg_._1733 or 947828_._9_._peg_._1734 or 947828_._9_._peg_._1735 or 947828_._9_._peg_._1736 or 947828_._9_._peg_._2797 or 947828_._9_._peg_._2798 or 947828_._9_._peg_._2799 or 947828_._9_._peg_._2800.
- 24 UDP-glucose + Myristoyllipoteichoic acid (n=24), linked, unsubstituted <=> 24 UDP + Myristoyllipoteichoic acid (n=24), linked, glucose substituted in the cytosol. myristoyl-lipoteichoic acid synthesis (n=24), linked, glucose substituted (EC 2.4.1.52), encoded by 947828_._9_._peg_._1177 or 947828_._9_._peg_._809 or 947828_._9_._peg_._832.
- ATP + CoA + fa12 => PPi + AMP + fa12coa in the cytosol. FACOAL170(anteiso) (EC 6.2.1.3), encoded by 947828_._9_._peg_._1405 or 947828_._9_._peg_._1406 or 947828_._9_._peg_._1407.
- => Protein biosynthesis in the cytosol. Protein biosynthesis, encoded by (947828_._9_._peg_._100 or 947828_._9_._peg_._99) and (947828_._9_._peg_._1233 or 947828_._9_._peg_._1234) and (947828_._9_._peg_._126 or 947828_._9_._peg_._129) and (947828_._9_._peg_._1384 or 947828_._9_._peg_._2951) and (947828_._9_._peg_._1474 or 947828_._9_._peg_._1475) and (947828_._9_._peg_._1497 or 947828_._9_._peg_._1500) and (947828_._9_._peg_._1602 or 947828_._9_._peg_._1603) and (947828_._9_._peg_._1640 or 947828_._9_._peg_._1641) and (947828_._9_._peg_._2410 or 947828_._9_._peg_._404 or 947828_._9_._peg_._405 or 947828_._9_._peg_._406) and (947828_._9_._peg_._2918 or 947828_._9_._peg_._2919 or 947828_._9_._peg_._2920) and (947828_._9_._peg_._3192 or 947828_._9_._peg_._3194) and (947828_._9_._peg_._3490 or 947828_._9_._peg_._3491 or 947828_._9_._peg_._3492 or 947828_._9_._peg_._3493 or 947828_._9_._peg_._3494) and (947828_._9_._peg_._3536 or 947828_._9_._peg_._3537 or 947828_._9_._peg_._3538 or 947828_._9_._peg_._3541 or 947828_._9_._peg_._3542) and (947828_._9_._peg_._354 or 947828_._9_._peg_._355 or 947828_._9_._peg_._356 or 947828_._9_._peg_._357 or 947828_._9_._peg_._358 or 947828_._9_._peg_._359) and (947828_._9_._peg_._360 or 947828_._9_._peg_._361 or 947828_._9_._peg_._366) and (947828_._9_._peg_._42 or 947828_._9_._peg_._43) and (947828_._9_._peg_._451 or 947828_._9_._peg_._452 or 947828_._9_._peg_._453) and (947828_._9_._peg_._96 or 947828_._9_._peg_._97 or 947828_._9_._peg_._98) and 947828_._9_._peg_._1158 and 947828_._9_._peg_._1181 and 947828_._9_._peg_._1431 and 947828_._9_._peg_._1432 and 947828_._9_._peg_._1452 and 947828_._9_._peg_._1455 and 947828_._9_._peg_._1457 and 947828_._9_._peg_._1458 and 947828_._9_._peg_._1459 and 947828_._9_._peg_._1460 and 947828_._9_._peg_._1461 and 947828_._9_._peg_._1462 and 947828_._9_._peg_._1463 and 947828_._9_._peg_._1465 and 947828_._9_._peg_._1466 and 947828_._9_._peg_._1467 and 947828_._9_._peg_._1468 and 947828_._9_._peg_._1469 and 947828_._9_._peg_._1470 and 947828_._9_._peg_._1471 and 947828_._9_._peg_._1472 and 947828_._9_._peg_._1473 and 947828_._9_._peg_._1476 and 947828_._9_._peg_._1477 and 947828_._9_._peg_._1486 and 947828_._9_._peg_._1487 and 947828_._9_._peg_._1509 and 947828_._9_._peg_._1551 and 947828_._9_._peg_._207 and 947828_._9_._peg_._2082 and 947828_._9_._peg_._229 and 947828_._9_._peg_._280 and 947828_._9_._peg_._2817 and 947828_._9_._peg_._3016 and 947828_._9_._peg_._311 and 947828_._9_._peg_._312 and 947828_._9_._peg_._3191 and 947828_._9_._peg_._3320 and 947828_._9_._peg_._3476 and 947828_._9_._peg_._399 and 947828_._9_._peg_._400 and 947828_._9_._peg_._618 and 947828_._9_._peg_._644 and 947828_._9_._peg_._778.
- NAD + D-mannitol-1-phosphate <=> NADH + H+ + D-fructose-6-phosphate in the cytosol. D-Mannitol-1-phosphate:NAD+ 5-oxidoreductase (EC 1.1.1.17), encoded by (947828_._9_._peg_._2026 or 947828_._9_._peg_._2027) or (947828_._9_._peg_._2026 or 947828_._9_._peg_._2027).
- ITP + D-fructose-6-phosphate <=> H+ + IDP + D-fructose-1,6-bisphosphate in the cytosol. ITP:D-fructose-6-phosphate 1-phosphotransferase (EC 2.7.1.11), encoded by 947828_._9_._peg_._3416.
- UTP + D-fructose-6-phosphate <=> UDP + H+ + D-fructose-1,6-bisphosphate in the cytosol. UTP:D-fructose-6-phosphate 1-phosphotransferase (EC 2.7.1.11), encoded by 947828_._9_._peg_._3416.
- ADP + D-fructose-6-phosphate <=> AMP + 2 H+ + D-fructose-1,6-bisphosphate in the cytosol. ADP:D-fructose-6-phosphate 1-phosphotransferase (EC 2.7.1.146), encoded by 947828_._9_._peg_._1260 or 947828_._9_._peg_._1261.
- CTP + D-fructose-6-phosphate <=> H+ + CDP + D-fructose-1,6-bisphosphate in the cytosol. CTP:D-fructose-6-phosphate 1-phosphotransferase (EC 2.7.1.11), encoded by 947828_._9_._peg_._3416.
- D-mannose-6-phosphate <=> D-fructose-6-phosphate in the cytosol. D-mannose-6-phosphate aldose-ketose-isomerase (EC 5.3.1.8), encoded by 947828_._9_._peg_._718.
- D-glucose-6-phosphate <=> D-fructose-6-phosphate in the cytosol. D-glucose-6-phosphate aldose-ketose-isomerase (EC 5.3.1.9), encoded by 947828_._9_._peg_._3291.
- H2O + GM2 <=> Neu5Ac + GA2 in the cytosol. rxn06752 (EC 3.2.1.18), encoded by 947828_._9_._peg_._2338 or 947828_._9_._peg_._2691.
- Neu5Ac + LacCer <=> H2O + GM3 in the cytosol. rxn06394 (EC 3.2.1.18), encoded by 947828_._9_._peg_._2338 or 947828_._9_._peg_._2691.
- H2O + GT1b <=> Neu5Ac + GD1b in the cytosol. rxn03467 (EC 3.2.1.18), encoded by 947828_._9_._peg_._2338 or 947828_._9_._peg_._2691.
- Neu5Ac + GM1 <=> H2O + GD1a in the cytosol. rxn06760 (EC 3.2.1.18), encoded by 947828_._9_._peg_._2338 or 947828_._9_._peg_._2691.
- CMP-N-acetylneuraminate + GD1a <=> CMP + H+ + GT1b in the cytosol. rxn03185 (EC 2.4.99.8), encoded by 947828_._9_._peg_._296.
- CMP-N-acetylneuraminate + GM1 <=> CMP + H+ + GD1b in the cytosol. rxn06759 (EC 2.4.99.8), encoded by 947828_._9_._peg_._296.
- ATP + 1,2-Diisohexadecanoyl-sn-glycerol <=> ADP + 1,2-diisohexadecanoyl-sn-glycerol 3-phosphate in the cytosol. isohexadecanoyl-Diacylglycerol kinase (EC 2.7.1.107), encoded by 947828_._9_._peg_._115 or 947828_._9_._peg_._116.
- CTP + 1,2-diisohexadecanoyl-sn-glycerol 3-phosphate <=> PPi + H+ + CDP-1,2-diisohexadecanoylglycerol in the cytosol. isohexadecanoyl-phosphatidate cytidylyltransferase (EC 2.7.7.41), encoded by 947828_._9_._peg_._202.
- 24 ATP + 24 D-Alanine + Palmitoyllipoteichoic acid (n=24), linked, unsubstituted => 24 PPi + 24 AMP + 48 H+ + Palmitoyllipoteichoic acid (n=24), linked, D-alanine substituted in the cytosol. palmitoyl-lipoteichoic acid synthesis (n=24), unlinked, D-alanine substituted, encoded by 947828_._9_._peg_._2836.
- 24 ATP + 24 D-Alanine + Isohexadecanoyllipoteichoic acid (n=24), linked, unsubstituted => 24 PPi + 24 AMP + 48 H+ + Isohexadecanoyllipoteichoic acid (n=24), linked, D-alanine substituted in the cytosol. isohexadecanoyl-lipoteichoic acid synthesis (n=24), unlinked, D-alanine substituted, encoded by 947828_._9_._peg_._2836.
- H2O + H+ + Sepiapterin <=> NH3 + Xanthopterin-B2 in the cytosol. Sepiapterin aminohydrolase (EC 3.5.4.24), encoded by 947828_._9_._peg_._2597 or 947828_._9_._peg_._2598.
- ATP + CoA + hexadecenoate => PPi + AMP + Hexadecenoyl-CoA in the cytosol. fatty-acid--CoA ligase (hexadecenoate), peroxisomal, encoded by 947828_._9_._peg_._1405 or 947828_._9_._peg_._1406 or 947828_._9_._peg_._1407.
- 5 H2O + Dextrin => 6 D-Glucose in the cytosol. Maltodextrin glucosidase (dextrin), encoded by 947828_._9_._peg_._1740 or 947828_._9_._peg_._1741 or 947828_._9_._peg_._1810.
- 24 UDP-glucose + Anteisopentadecanoyllipoteichoic acid (n=24), linked, unsubstituted <=> 24 UDP + Anteisopentadecanoyllipoteichoic acid (n=24), linked, glucose substituted in the cytosol. anteisopentadecanoyl-lipoteichoic acid synthesis (n=24), linked, glucose substituted (EC 2.4.1.52), encoded by 947828_._9_._peg_._1177 or 947828_._9_._peg_._809 or 947828_._9_._peg_._832.
- UDP-glucosamine <=> UDP-galactosamine in the cytosol. UDPglucosamine 4-epimerase (EC 5.1.3.16), encoded by 947828_._9_._peg_._2460 or 947828_._9_._peg_._2641 or 947828_._9_._peg_._2642.
- H2O + Arbutin-6P <=> D-glucose-6-phosphate + Quinol in the cytosol. Arbutin 6-phosphate glucohydrolase (EC 3.2.1.86), encoded by 947828_._9_._peg_._1013 or 947828_._9_._peg_._1014 or 947828_._9_._peg_._1015 or 947828_._9_._peg_._3251 or 947828_._9_._peg_._3379 or 947828_._9_._peg_._3380.
- H2O + Salicin-6P => D-glucose-6-phosphate + Saligenin in the cytosol. 6-phospho-beta-glucosidase, encoded by 947828_._9_._peg_._1013 or 947828_._9_._peg_._1014 or 947828_._9_._peg_._1015 or 947828_._9_._peg_._3251 or 947828_._9_._peg_._3379 or 947828_._9_._peg_._3380.
- ATP + Phycite <=> ADP + D-Erythritol 4-phosphate in the cytosol. ATP:erythritol 4-phosphotransferase (EC 2.7.1.27), encoded by 947828_._9_._peg_._1710 or 947828_._9_._peg_._1711 or 947828_._9_._peg_._2627.
- hexadecanoyl-acp + Malonyl-acyl-carrierprotein- => CO2 + ACP + 3-Oxooctodecanoyl-ACP in the cytosol. 3-Oxooctodecanoyl-ACP:malonyl-[acyl-carrier-protein] C-acyltransferase (decarboxylating) (EC 2.3.1.0), encoded by (947828_._9_._peg_._895 or 947828_._9_._peg_._896) and 947828_._9_._peg_._890.
- H2O + 5-Hydroxyisourate => CO2 + H+ + (R)-Allantoin in the cytosol. rxn04132, no gene assigned.
- L-Lactate + Menaquinone 8 => Pyruvate + Menaquinol 8 in the cytosol. L-Lactate dehydrogenase (menaquinone) (EC 1.1.2.3), encoded by 947828_._9_._peg_._1520 or 947828_._9_._peg_._1613 or 947828_._9_._peg_._2557 or 947828_._9_._peg_._3591.
- ATP + Viomycin <=> ADP + H+ + O-Phosphoviomycin in the cytosol. ATP:viomycin O-phosphotransferase (EC 2.7.1.103), encoded by 947828_._9_._peg_._115 or 947828_._9_._peg_._116.
- ATP + 1,2-Dianteisopentadecanoyl-sn-glycerol <=> ADP + 1,2-dianteisopentadecanoyl-sn-glycerol 3-phosphate in the cytosol. anteisopentadecanoyl-Diacylglycerol kinase (EC 2.7.1.107), encoded by 947828_._9_._peg_._115 or 947828_._9_._peg_._116.
- CTP + 1,2-dianteisopentadecanoyl-sn-glycerol 3-phosphate <=> PPi + H+ + CDP-1,2-dianteisopentadecanoylglycerol in the cytosol. anteisopentadecanoyl-phosphatidate cytidylyltransferase (EC 2.7.7.41), encoded by 947828_._9_._peg_._202.
- 24 ATP + 24 D-Alanine + Anteisopentadecanoyllipoteichoic acid (n=24), linked, unsubstituted => 24 PPi + 24 AMP + 47 H+ + Anteisopentadecanoyllipoteichoic acid (n=24), linked, D-alanine substituted in the cytosol. anteisopentadecanoyl-lipoteichoic acid synthesis (n=24), unlinked, D-alanine substituted, encoded by 947828_._9_._peg_._2836.
- ATP + Protein histidine <=> ADP + H+ + Protein N-pros-phosphohistidine in the cytosol. ATP:protein-L-histidine N(pi)-phosphotransferase (EC 2.7.13.1), encoded by 947828_._9_._peg_._1003 or 947828_._9_._peg_._3472 or 947828_._9_._peg_._3482 or 947828_._9_._peg_._3483 or 947828_._9_._peg_._997 or 947828_._9_._peg_._998.
- ATP + CoA + fa1 => PPi + AMP + fa1coa in the cytosol. FACOAL140(ISO) (EC 6.2.1.3), encoded by 947828_._9_._peg_._1405 or 947828_._9_._peg_._1406 or 947828_._9_._peg_._1407.
- 24 UDP-glucose + Isotetradecanoyllipoteichoic acid (n=24), linked, unsubstituted <=> 24 UDP + Isotetradecanoyllipoteichoic acid (n=24), linked, glucose substituted in the cytosol. isotetradecanoyl-lipoteichoic acid synthesis (n=24), linked, glucose substituted (EC 2.4.1.52), encoded by 947828_._9_._peg_._1177 or 947828_._9_._peg_._809 or 947828_._9_._peg_._832.
- CMP-N-acetylneuraminate + GM2 <=> CMP + H+ + GD2 in the cytosol. rxn06750 (EC 2.4.99.8), encoded by 947828_._9_._peg_._296.
- Isopentenyldiphosphate + pendp => PPi + H+ + all-trans-Hexaprenyl diphosphate in the cytosol. PPTT (EC 2.5.1.-, 2.5.1.33), encoded by 947828_._9_._peg_._1213 or 947828_._9_._peg_._996.
- Isopentenyldiphosphate + all-trans-Hexaprenyl diphosphate => PPi + H+ + all-trans-Heptaprenyl diphosphate in the cytosol. trans-hexaprenyltranstransferase (EC 2.5.1.-, 2.5.1.30), encoded by 947828_._9_._peg_._1213 or 947828_._9_._peg_._996.
- Isopentenyldiphosphate + all-trans-Heptaprenyl diphosphate => PPi + H+ + Farnesylfarnesylgeraniol in the cytosol. rxn12008 (EC 2.5.1.-), no gene assigned.
- NADH + H+ + 4-methyl-trans-pent-2-enoyl-ACP => NAD + 4-methyl-pentanoyl-ACP in the cytosol. 4-methyl-trans-pent-2-enoyl-ACP:NAD+ oxidoreductase (A-specific) (EC 1.3.1.0), encoded by 947828_._9_._peg_._2386 or 947828_._9_._peg_._2402 or 947828_._9_._peg_._2406.
- Malonyl-acyl-carrierprotein- + 4-methyl-pentanoyl-ACP => CO2 + ACP + 6-methyl-3-oxo-heptanoyl-ACP in the cytosol. 4-methyl-pentanoyl-ACP:malonyl-[acyl-carrier-protein] C-acyltransferase (decarboxylating) (EC 2.3.1.0), encoded by (947828_._9_._peg_._895 or 947828_._9_._peg_._896) and 947828_._9_._peg_._890.
- NADH + H+ + 12-methyl-trans-tridec-2-enoyl-ACP => NAD + 12-methyl-tridecanoyl-ACP in the cytosol. 12-methyl-trans-tridec-2-enoyl-ACP:NAD+ oxidoreductase (A-specific) (EC 1.3.1.0), encoded by 947828_._9_._peg_._2386 or 947828_._9_._peg_._2402 or 947828_._9_._peg_._2406.
- Malonyl-acyl-carrierprotein- + 12-methyl-tridecanoyl-ACP => CO2 + ACP + 14-methyl-3-oxo-pentadecanoyl-ACP in the cytosol. 12-methyl-tridecanoyl-ACP:malonyl-[acyl-carrier-protein] C-acyltransferase (decarboxylating) (EC 2.3.1.0), encoded by (947828_._9_._peg_._895 or 947828_._9_._peg_._896) and 947828_._9_._peg_._890.
- Protein serine <=> [Protein]-D-serine in the cytosol. [Protein]-L-serine epimerase (EC 5.1.1.16), encoded by 947828_._9_._peg_._2839 or 947828_._9_._peg_._2840.
- ATP + CoA + fa11 => PPi + AMP + fa11coa in the cytosol. FACOAL170(ISO) (EC 6.2.1.3), encoded by 947828_._9_._peg_._1405 or 947828_._9_._peg_._1406 or 947828_._9_._peg_._1407.
- CMP-N-acetylneuraminate + alpha-N-Acetylneuraminyl-2,3-beta-D-galactosyl-R <=> CMP + H+ + alpha-N-Acetylneuraminyl-2,8-alpha-N-acetylneuraminyl-2,3-beta-D- galactosyl-R in the cytosol. CMP-N-acetylneuraminate:alpha-N-acetylneuraminyl-2,3-beta-D-galactoside alpha-2,8-N-acetylneuraminyltransferase (EC 2.4.99.8), encoded by 947828_._9_._peg_._296.
- H2O + S-Methyl-3-phospho-1-thio-D-glycerate <=> Phosphate + H+ + S-Methyl-1-thio-D-glycerate in the cytosol. S-Methyl-3-phospho-1-thio-D-glycerate phosphohydrolase (EC 3.1.3.14), encoded by 947828_._9_._peg_._2764 or 947828_._9_._peg_._2765.
- 24 UDP-glucose + Isohexadecanoyllipoteichoic acid (n=24), linked, unsubstituted <=> 24 UDP + Isohexadecanoyllipoteichoic acid (n=24), linked, glucose substituted in the cytosol. isohexadecanoyl-lipoteichoic acid synthesis (n=24), linked, glucose substituted (EC 2.4.1.52), encoded by 947828_._9_._peg_._1177 or 947828_._9_._peg_._809 or 947828_._9_._peg_._832.
- 3-Lysolecithin <=> 2-Lysolecithin in the cytosol. Lysolecithin 2,3-acylmutase (EC 5.4.1.1), encoded by 947828_._9_._peg_._3023 or 947828_._9_._peg_._3137 or 947828_._9_._peg_._3138 or 947828_._9_._peg_._3139.
- ATP + CoA + fa3 => PPi + AMP + fa3coa in the cytosol. FACOAL150(ISO) (EC 6.2.1.3), encoded by 947828_._9_._peg_._1405 or 947828_._9_._peg_._1406 or 947828_._9_._peg_._1407.
- NADP + CoA + GSH <=> NADPH + CoA-glutathione in the cytosol. CoA,glutathione:NADP+ oxidoreductase (disulfide-forming) (EC 1.8.1.10), encoded by 947828_._9_._peg_._2257.
- ATP + 1,2-Diacyl-sn-glycerol didodecanoyl <=> ADP + 1,2-didodecanoyl-sn-glycerol 3-phosphate in the cytosol. diacylglycerol kinase (n-C12:0) (EC 2.7.1.107), encoded by 947828_._9_._peg_._115 or 947828_._9_._peg_._116.
- CTP + 1,2-didodecanoyl-sn-glycerol 3-phosphate <=> PPi + H+ + CDP-1,2-didodecanoylglycerol in the cytosol. CDP-diacylglycerol synthetase (n-C12:0) (EC 2.7.7.41), encoded by 947828_._9_._peg_._202.
- H2O + cellobiose 6-phoshate => D-Glucose + D-glucose-6-phosphate in the cytosol. 6-phospho-beta-D-glucosyl-(1->4)-D-glucose 6-phosphoglucohydrolase (EC 3.2.1.86), encoded by (947828_._9_._peg_._1013 or 947828_._9_._peg_._1014 or 947828_._9_._peg_._1015 or 947828_._9_._peg_._3251 or 947828_._9_._peg_._3379 or 947828_._9_._peg_._3380) or (947828_._9_._peg_._1013 or 947828_._9_._peg_._1014 or 947828_._9_._peg_._1015 or 947828_._9_._peg_._3251 or 947828_._9_._peg_._3379 or 947828_._9_._peg_._3380).
- NADH + H+ + 8-methyl-trans-non-2-enoyl-ACP => NAD + 8-methyl-nonanoyl-ACP in the cytosol. 8-methyl-trans-non-2-enoyl-ACP:NAD+ oxidoreductase (A-specific) (EC 1.3.1.0), encoded by 947828_._9_._peg_._2386 or 947828_._9_._peg_._2402 or 947828_._9_._peg_._2406.
- Malonyl-acyl-carrierprotein- + 8-methyl-nonanoyl-ACP => CO2 + ACP + 10-methyl-3-oxo-undecanoyl-ACP in the cytosol. 8-methyl-nonanoyl-ACP:malonyl-[acyl-carrier-protein] C-acyltransferase (decarboxylating) (EC 2.3.1.0), encoded by (947828_._9_._peg_._895 or 947828_._9_._peg_._896) and 947828_._9_._peg_._890.
- ATP + NH3 + Undecaprenyl-diphospho-N-acetylmuramoyl--N-acetylglucosamine-L-ala-D-glu-meso-2-6-diaminopimeloyl-D-ala-D-ala => ADP + Phosphate + H+ + Undecaprenyl-diphospho-N-acetylmuramoyl-(N-acetylglucosamine)-L-alanyl-D-glutaminyl-meso-2,6-diaminopimeloyl-D-alanyl-D-alanine in the cytosol. Undecaprenyl-diphospho-N-acetylmuramoyl-(N-acetylglucosamine)- (EC 6.3.1.2), encoded by 947828_._9_._peg_._324.
- H2O + DKDI => H+ + DKH in the cytosol. rxn03931 (EC 3.7.1.-), encoded by 947828_._9_._peg_._90.
- ATP + DKH <=> ADP + H+ + DKHP in the cytosol. ATP:5-dehydro-2-deoxy-D-gluconate 6-phosphotransferase, encoded by 947828_._9_._peg_._88 and 947828_._9_._peg_._89.
- H2O + 5-Hydroxyisourate => CO2 + H+ + Allantoin in the cytosol. rxn04133, no gene assigned.
- H2O + Acetamide => NH3 + Acetate in the cytosol. Acetamide amidohydrolase (EC 3.5.1.4), encoded by 947828_._9_._peg_._2057.
- H2O + Cystathionine => NH3 + Pyruvate + Homocysteine in the cytosol. Cystathionine L-homocysteine-lyase (deaminating) (EC 4.4.1.8), encoded by 947828_._9_._peg_._2928 or 947828_._9_._peg_._2929.
- NADH + H+ + trans-Octodec-2-enoyl-ACP => NAD + Octodecanoyl-ACP in the cytosol. trans-Octodec-2-enoyl-ACP:NAD+ oxidoreductase (A-specific) (EC 1.3.1.0), encoded by 947828_._9_._peg_._2386 or 947828_._9_._peg_._2402 or 947828_._9_._peg_._2406.
- ATP + 1,2-Diisotetradecanoyl-sn-glycerol <=> ADP + 1,2-diisotetradecanoyl-sn-glycerol 3-phosphate in the cytosol. isotetradecanoyl-Diacylglycerol kinase (EC 2.7.1.107), encoded by 947828_._9_._peg_._115 or 947828_._9_._peg_._116.
- CTP + 1,2-diisotetradecanoyl-sn-glycerol 3-phosphate <=> PPi + H+ + CDP-1,2-diisotetradecanoylglycerol in the cytosol. isotetradecanoyl-phosphatidate cytidylyltransferase (EC 2.7.7.41), encoded by 947828_._9_._peg_._202.
- S-Alkyl-L-cysteine S-oxide <=> Dehydroalanine + Alkyl sulfenate in the cytosol. S-Alkyl-L-cysteine S-oxide alkyl-sulfenate-lyase (EC 4.4.1.4), encoded by 947828_._9_._peg_._2928 or 947828_._9_._peg_._2929.
- ATP + CoA + octadecenoate => PPi + AMP + Octadecenoyl-CoA in the cytosol. fatty-acid--CoA ligase (octadecenoate), encoded by 947828_._9_._peg_._1405 or 947828_._9_._peg_._1406 or 947828_._9_._peg_._1407.
- ATP + 1,2-Diacyl-sn-glycerol ditetradecanoyl <=> ADP + 1,2-ditetradecanoyl-sn-glycerol 3-phosphate in the cytosol. diacylglycerol kinase (n-C14:0) (EC 2.7.1.107), encoded by 947828_._9_._peg_._115 or 947828_._9_._peg_._116.
- CTP + 1,2-ditetradecanoyl-sn-glycerol 3-phosphate <=> PPi + H+ + CDP-1,2-ditetradecanoylglycerol in the cytosol. CDP-diacylglycerol synthetase (n-C14:0) (EC 2.7.7.41), encoded by 947828_._9_._peg_._202.
- 2-Dehydropantoate <=> Formaldehyde + 3-Methyl-2-oxobutanoate in the cytosol. 2-dehydropantoate formaldehyde-lyase (3-methyl-2-oxobutanoate-forming) (EC 2.1.2.11, 4.1.2.12), encoded by 947828_._9_._peg_._483.
- ATP + 1,2-Diacyl-sn-glycerol dihexadec-9-enoyl <=> ADP + 1,2-dihexadec-9-enoyl-sn-glycerol 3-phosphate in the cytosol. diacylglycerol kinase (n-C16:1) (EC 2.7.1.107), encoded by 947828_._9_._peg_._115 or 947828_._9_._peg_._116.
- CTP + 1,2-dihexadec-9-enoyl-sn-glycerol 3-phosphate <=> PPi + H+ + CDP-1,2-dihexadec-9-enoylglycerol in the cytosol. CDP-diacylglycerol synthetase (n-C16:1) (EC 2.7.7.41), encoded by 947828_._9_._peg_._202.
- UDP-glucose + 1,2-Dianteisoheptadecanoyl-sn-glycerol => UDP + Monoglucosyl-1,2 dianteisoheptadecanoylglycerol in the cytosol. anteisoheptadecanoyl-UDP-glucosyltransferase (monoglucosyl), no gene assigned.
- UDP-glucose + Monoglucosyl-1,2 dianteisoheptadecanoylglycerol => UDP + Diglucosyl-1,2 dianteisoheptadecanoylglycerol in the cytosol. anteisoheptadecanoyl-UDP-glucosyltransferase (diglucosyl), no gene assigned.
- 24 CDPglycerol + Diglucosyl-1,2 dianteisoheptadecanoylglycerol => 24 CMP + 24 H+ + Anteisoheptadecanoyllipoteichoic acid (n=24), linked, unsubstituted in the cytosol. anteisoheptadecanoyl-lipoteichoic acid synthesis (n=24), linked, unsubstituted (EC 2.7.8.12), no gene assigned.
- 24 UDP-glucose + Anteisoheptadecanoyllipoteichoic acid (n=24), linked, unsubstituted <=> 24 UDP + Anteisoheptadecanoyllipoteichoic acid (n=24), linked, glucose substituted in the cytosol. anteisoheptadecanoyl-lipoteichoic acid synthesis (n=24), linked, glucose substituted (EC 2.4.1.52), encoded by 947828_._9_._peg_._1177 or 947828_._9_._peg_._809 or 947828_._9_._peg_._832.
- 24 ATP + 24 D-Alanine + Anteisoheptadecanoyllipoteichoic acid (n=24), linked, unsubstituted => 24 PPi + 24 AMP + 48 H+ + Anteisoheptadecanoyllipoteichoic acid (n=24), linked, D-alanine substituted in the cytosol. anteisoheptadecanoyl-lipoteichoic acid synthesis (n=24), unlinked, D-alanine substituted, encoded by 947828_._9_._peg_._2836.
- 24 UDP-N-acetylglucosamine + Anteisoheptadecanoyllipoteichoic acid (n=24), linked, unsubstituted => 24 UDP + Anteisoheptadecanoyllipoteichoic acid (n=24), linked, N-acetyl-D-glucosamine in the cytosol. anteisoheptadecanoyl-lipoteichoic acid synthesis (n=24), linked, N-acetylglucosamine substituted (EC 2.7.8.-), no gene assigned.
- 45 CDPglycerol + N-Acetyl-beta-D-mannosaminyl-1,4-N-acetyl-D- glucosaminyldiphosphoundecaprenol => 45 CMP + 45 H+ + Prenol-45n teichoic acid in the cytosol. CDP-glycerol:poly(glycerophosphate) glycerophosphotransferase (EC 2.7.8.12), no gene assigned.
- 45 UDP-glucose + Prenol-45n teichoic acid <=> 45 UDP + Prenol-45n teichoic acid-glucose substituted in the cytosol. Poly(glycerol-phosphate) alpha-glucosyltransferase (EC 2.4.1.52), encoded by 947828_._9_._peg_._1177 or 947828_._9_._peg_._809 or 947828_._9_._peg_._832.
- 45 ATP + 45 D-Alanine + Prenol-45n teichoic acid => 45 PPi + 45 AMP + 90 H+ + Prenol-45n teichoic acid-alanine substituted in the cytosol. D-alanine-poly(phosphoribitol) ligase (EC 6.1.1.13), encoded by (947828_._9_._peg_._2831 or 947828_._9_._peg_._2832) and 947828_._9_._peg_._2833 and 947828_._9_._peg_._2836.
- H2O + Adenosine 3-5-bisphosphate => Phosphate + AMP in the cytosol. Adenosine 3',5'-bisphosphate 3'-phosphohydrolase (EC 3.1.3.7), no gene assigned.
- UDP-glucose + 1,2-Diisoheptadecanoyl-sn-glycerol => UDP + Monoglucosyl-1,2 diisoheptadecanoylglycerol in the cytosol. isoheptadecanoyl-UDP-glucosyltransferase (monoglucosyl), no gene assigned.
- UDP-glucose + Monoglucosyl-1,2 diisoheptadecanoylglycerol => UDP + Diglucosyl-1,2 diisoheptadecanoylglycerol in the cytosol. isoheptadecanoyl-UDP-glucosyltransferase (diglucosyl), no gene assigned.
- 24 CDPglycerol + Diglucosyl-1,2 diisoheptadecanoylglycerol => 24 CMP + 24 H+ + Isoheptadecanoyllipoteichoic acid (n=24), linked, unsubstituted in the cytosol. isoheptadecanoyl-lipoteichoic acid synthesis (n=24), linked, unsubstituted (EC 2.7.8.12), no gene assigned.
- 24 UDP-glucose + Isoheptadecanoyllipoteichoic acid (n=24), linked, unsubstituted <=> 24 UDP + Isoheptadecanoyllipoteichoic acid (n=24), linked, glucose substituted in the cytosol. isoheptadecanoyl-lipoteichoic acid synthesis (n=24), linked, glucose substituted (EC 2.4.1.52), encoded by 947828_._9_._peg_._1177 or 947828_._9_._peg_._809 or 947828_._9_._peg_._832.
- 24 ATP + 24 D-Alanine + Isoheptadecanoyllipoteichoic acid (n=24), linked, unsubstituted => 24 PPi + 24 AMP + 48 H+ + Isoheptadecanoyllipoteichoic acid (n=24), linked, D-alanine substituted in the cytosol. isoheptadecanoyl-lipoteichoic acid synthesis (n=24), unlinked, D-alanine substituted, encoded by 947828_._9_._peg_._2836.
- 24 UDP-N-acetylglucosamine + Isoheptadecanoyllipoteichoic acid (n=24), linked, unsubstituted => 24 UDP + Isoheptadecanoyllipoteichoic acid (n=24), linked, N-acetyl-D-glucosamine in the cytosol. isoheptadecanoyl-lipoteichoic acid synthesis (n=24), linked, N-acetylglucosamine substituted (EC 2.7.8.-), no gene assigned.
- O2 + 2-Octaprenyl-6-methoxyphenol => H2O + 2-Octaprenyl-6-methoxy-1,4-benzoquinone in the cytosol. 2-octaprenyl-6-methoxyphenol hydroxylase, no gene assigned.
- O2 + 2 2-Octaprenylphenol => 2 2-Octaprenyl-6-hydroxyphenol in the cytosol. 2-octaprenylphenol hydroxylase, no gene assigned.
- H2O + 30 UDP-glucose + 30 UDP-N-acetyl-D-galactosamine => 30 UDP + 30 H+ + 30 UMP + tcam in the cytosol. TECA4S, no gene assigned.
- H+ + ocdca + Glycerophosphoglycerol => H2O + 1-Acyl-sn-glycero-3-phosphoglycerol octadecanoyl in the cytosol. Lysophospholipase L1 (2-acylglycerophosphoglycerol, n-C18:0) (periplasm) (EC 3.1.1.5), no gene assigned.
- H+ + ocdca + 1-Acyl-sn-glycero-3-phosphoglycerol octadecanoyl => H2O + Phosphatidylglycerol dioctadecanoyl in the cytosol. Phospholipase A2 (phosphatidylglycerol, n-C18:0) (periplasm) (EC 3.1.1.4), no gene assigned.
- 2 Phosphatidylglycerol dioctadecanoyl => Glycerol + Stearoylcardiolipin (B. subtilis) in the cytosol. stearoyl-cardiolipin synthase, no gene assigned.
- UDP-glucose + 1,2-Diacyl-sn-glycerol dioctadecanoyl => UDP + Monoglucosyl-1,2 distearoylglycerol in the cytosol. stearoyl-UDP-glucosyltransferase (monoglucosyl), no gene assigned.
- UDP-glucose + Monoglucosyl-1,2 distearoylglycerol => UDP + Diglucosyl-1,2 distearoylglycerol in the cytosol. stearoyl-UDP-glucosyltransferase (diglucosyl), no gene assigned.
- 24 CDPglycerol + Diglucosyl-1,2 distearoylglycerol => 24 CMP + 24 H+ + Stearoyllipoteichoic acid (n=24), linked, unsubstituted in the cytosol. stearoyl-lipoteichoic acid synthesis (n=24), linked, unsubstituted (EC 2.7.8.12), no gene assigned.
- 24 UDP-glucose + Stearoyllipoteichoic acid (n=24), linked, unsubstituted <=> 24 UDP + Stearoyllipoteichoic acid (n=24), linked, glucose substituted in the cytosol. stearoyl-lipoteichoic acid synthesis (n=24), linked, glucose substituted (EC 2.4.1.52), encoded by 947828_._9_._peg_._1177 or 947828_._9_._peg_._809 or 947828_._9_._peg_._832.
- 24 ATP + 24 D-Alanine + Stearoyllipoteichoic acid (n=24), linked, unsubstituted => 24 PPi + 24 AMP + 48 H+ + Stearoyllipoteichoic acid (n=24), linked, D-alanine substituted in the cytosol. stearoyl-lipoteichoic acid synthesis (n=24), unlinked, D-alanine substituted, encoded by 947828_._9_._peg_._2836.
- 24 UDP-N-acetylglucosamine + Stearoyllipoteichoic acid (n=24), linked, unsubstituted => 24 UDP + Stearoyllipoteichoic acid (n=24), linked, N-acetyl-D-glucosamine in the cytosol. stearoyl-lipoteichoic acid synthesis (n=24), linked, N-acetylglucosamine substituted (EC 2.7.8.-), no gene assigned.
- S-Adenosyl-L-methionine + Tetrahydropteroyltri-L-glutamate => S-Adenosyl-homocysteine + H+ + 5-Methyltetrahydropteroyltri-L-glutamate in the cytosol. Methyltransferase (EC 2.1.1.-), encoded by 947828_._9_._peg_._2538.
- S-Adenosyl-homocysteine + H+ + Menaquinone 7 => S-Adenosyl-L-methionine + 2dmmq7 in the cytosol. S-adenosylmethione:2-demthylmenaquinone methyltransferase (menaquinone 7), no gene assigned.
- NADH + CO2 + PPi + H+ + 2dmmq7 => NAD + 1-4-Dihydroxy-2-naphthoate + all-trans-Heptaprenyl diphosphate in the cytosol. 1,4-dihydroxy-2-naphthoate octaprenyltransferase, no gene assigned.
- ATP + H2CO3 + Holo-[carboxylase] <=> ADP + Phosphate + H+ + Carboxybiotin-carboxyl-carrier protein in the cytosol. biotin-carboxyl-carrier-protein:carbon-dioxide ligase (ADP-forming) (EC 6.3.4.14), encoded by 947828_._9_._peg_._888 and 947828_._9_._peg_._889.
- Acetyl-CoA + Carboxybiotin-carboxyl-carrier protein => Malonyl-CoA + Holo-[carboxylase] in the cytosol. Acetyl-CoA:carbon-dioxide ligase (ADP-forming) (EC 6.4.1.2), encoded by (947828_._9_._peg_._885 or 947828_._9_._peg_._886 or 947828_._9_._peg_._887) and 947828_._9_._peg_._879.
- ADPglucose + glycogen(n-1) <=> ADP + Glycogen in the cytosol. glycogen synthase (ADPGlc) (EC 2.4.1.21), encoded by 947828_._9_._peg_._788 or 947828_._9_._peg_._789.
- Phosphate + Glycogen <=> Glucose-1-phosphate + glycogen(n-1) in the cytosol. 1,4-alpha-glucan-branching enzyme, encoded by 947828_._9_._peg_._787.